Glycine and Serine Metabolism in an organism or community that the file does not name
Subsystem of B_obeum (behzadk/ParaGEM), a genome-scale metabolic model of an organism or community that the file does not name. It holds 10 reactions and 8 genes.
The model file names no subsystems; reactions are grouped by the subsystem or pathway that their identifiers have in BiGG, VMH, KEGG or MetaCyc, so a group may be only a fragment of its pathway.

- NADP+ + D-Serine ⇌ 2-Aminomalonate semialdehyde + H+ + NADPH in the cytosol. D-serine dehydrogenase, no gene assigned.
- NADP+ + L-Serine ⇌ 2-Aminomalonate semialdehyde + H+ + NADPH in the cytosol. L-serine dehydrogenase (EC 1.1.1.276), no gene assigned.
- ATP + (R)-Glycerate → D-Glycerate 2-phosphate + ADP + H+ in the cytosol. Glycerate kinase (EC 2.7.1.31), encoded by EDM86930_1.
- 3-Phospho-D-glycerate + NAD+ → 3-Phosphohydroxypyruvate + H+ + NADH in the cytosol. Phosphoglycerate dehydrogenase (EC 1.1.1.95), encoded by EDM86720_1.
- 3-Phosphohydroxypyruvate + L-Glutamate → 2-Oxoglutarate + O-Phospho-L-serine in the cytosol. Phosphoserine transaminase (EC 2.6.1.52), encoded by EDM86719_1.
- H2O + O-Phospho-L-serine → Phosphate + L-Serine in the cytosol. Phosphoserine phosphatase (L-serine) (EC 3.1.3.3), encoded by EDM85427_1.
- L-Serine + 5,6,7,8-Tetrahydrofolate ⇌ Glycine + H2O + 5,10-Methylenetetrahydrofolate in the cytosol. Glycine hydroxymethyltransferase, reversible (EC 2.1.2.1), no gene assigned.
- Acetyl-CoA + Glycine ⇌ L-2-Amino-3-oxobutanoate + CoA in the cytosol. Glycine C-acetyltransferase (EC 2.3.1.37), no gene assigned.
- L-Serine → Ammonium + Pyruvate in the cytosol. L-serine deaminase (EC 4.3.1.19), encoded by EDM88104_1 or (EDM85877_1 and EDM85879_1).
- NAD+ + L-Threonine → L-2-Amino-3-oxobutanoate + H+ + NADH in the cytosol. L-threonine dehydrogenase (EC 1.1.1.103), encoded by EDM87414_1.

Genes: EDM86930_1, EDM86720_1, EDM86719_1, EDM85427_1, EDM88104_1, EDM85877_1, EDM85879_1, EDM87414_1